One subsystem of Path2Models BMID000000141517, a genome-scale metabolic model of Francisella tularensis subsp. novicida (strain U112): 4 reactions and 4 genes.
The model assigns no subsystems; reactions are grouped by the KEGG pathway of their KEGG reaction, so a group may be only a fragment of its pathway. Arrows are two-way because the pipeline did not curate directions.

1. R05586, EC 2.3.1.-
   CoA + 3-oxopimeloyl-CoA(5-) <=> acetyl-CoA(4-) + glutaryl-CoA(5-)  (intracellular)
   Genes: FTN_0313 or FTN_0486

2. Succinyl-CoA:acetyl-CoA C-acyltransferase, EC 2.3.1.-, 2.3.1.16, 2.3.1.174
   CoA + 3-oxoadipyl-CoA(5-) <=> acetyl-CoA(4-) + succinyl-CoA(5-)  (intracellular)
   Genes: FTN_1439

3. acetaldehyde:NAD+ oxidoreductase (CoA-acetylating), EC 1.2.1.10
   H(+) + NADH(2-) + acetyl-CoA(4-) <=> CoA + acetaldehyde + NAD(+)  (intracellular)

4. (S)-3-Hydroxybutanoyl-CoA:NADP+ oxidoreductase, EC 1.1.1.157, 1.1.1.35
   H(+) + acetoacetyl-CoA(4-) + NADPH <=> (S)-3-hydroxybutanoyl-CoA(4-) + NADP(+)  (intracellular)
   Genes: FTN_1438

Genes: FTN_0313, FTN_0486, FTN_1439, FTN_1438

Subsystem: Benzoate degradation